Cardiolipin Biosynthesis CL(11:0/11:0/16:0/i-18:0) (PW258773)

Organism: Mus musculus
Category: Metabolic
Propagated by homology from PW184273

Description
Cardiolipin (CL) is an important component of the inner mitochondrial membrane where it constitutes about 20% of the total lipid composition. It is essential for the optimal function of numerous enzymes that are involved in mitochondrial energy metabolism (Wikipedia). Cardiolipin biosynthesis occurs mainly in the mitochondria, but there also exists an alternative synthesis route for CDP-diacylglycerol that takes place in the endoplasmic reticulum. This second route may supplement this pathway. All membrane-localized enzymes are coloured dark green in the image. First, dihydroxyacetone phosphate (or glycerone phosphate) from glycolysis is used by the cytosolic enzyme glycerol-3-phosphate dehydrogenase [NAD(+)] to synthesize sn-glycerol 3-phosphate. Second, the mitochondrial outer membrane enzyme glycerol-3-phosphate acyltransferase esterifies an acyl-group to the sn-1 position of sn-glycerol 3-phosphate to form 1-acyl-sn-glycerol 3-phosphate (lysophosphatidic acid or LPA). Third, the enzyme 1-acyl-sn-glycerol-3-phosphate acyltransferase converts LPA into phosphatidic acid (PA or 1,2-diacyl-sn-glycerol 3-phosphate) by esterifying an acyl-group to the sn-2 position of the glycerol backbone. PA is then transferred to the inner mitochondrial membrane to continue cardiolipin synthesis. Fourth, magnesium-dependent phosphatidate cytidylyltransferase catalyzes the conversion of PA into CDP-diacylglycerol. Fifth, CDP-diacylglycerol--glycerol-3-phosphate 3-phosphatidyltransferase synthesizes phosphatidylglycerophosphate (PGP). Sixth, phosphatidylglycerophosphatase and protein-tyrosine phosphatase dephosphorylates PGP to form phosphatidylglycerol (PG). Last, cardiolipin synthase catalyzes the synthesis of cardiolipin by transferring a phosphatidyl group from a second CDP-diacylglycerol to PG. It requires a divalent metal cation cofactor.

Proteins
Glycerol-3-phosphate dehydrogenase [NAD(+)], cytoplasmic (Gpd1, P13707); Glycerol-3-phosphate dehydrogenase [NAD(+)], cytoplasmic (Gpd1, Q5DTS5); 1-Acyl-sn-glycerol-3-phosphate acyltransferase epsilon (Agpat5, Q9D1E8); 1-acyl-sn-glycerol-3-phosphate acyltransferase epsilon (Agpat5, Q8CGN6); Phosphatidate cytidylyltransferase 2 (Cds2, Q99L43); Phosphatidate cytidylyltransferase 2 (Cds2, Q6NSU1); CDP-diacylglycerol--glycerol-3-phosphate 3-phosphatidyltransferase, mitochondrial (Pgs1, Q8BHF7); CDP-diacylglycerol--glycerol-3-phosphate 3-phosphatidyltransferase, mitochondrial (Pgs1, Q8R4R7); Phosphatidylglycerophosphatase and protein-tyrosine phosphatase 1 (Ptpmt1, Q66GT5); Phosphatidylglycerophosphatase and protein-tyrosine phosphatase 1 (Ptpmt1, Q9D622); Glycerol-3-phosphate acyltransferase; Cardiolipin synthase

Genes in the diagram
Gpam, Crls1

Metabolites
Coenzyme A; Cytidine monophosphate; Cytidine triphosphate; Dihydroxyacetone phosphate; Glycerol 3-phosphate; Hydrogen Ion; NAD; NADH; PG(16:0/16:0); Phosphate; Pyrophosphate; Undecanoyl-CoA; Water

Reactions among these elements
1. Dihydroxyacetone phosphate + NADH => Glycerol 3-phosphate + NAD; catalysed by Glycerol-3-phosphate dehydrogenase [NAD(+)], cytoplasmic (Gpd1)